Reactions with no subsystem in Yarrowia lipolytica CLIB122
Subsystem of blankName (JBiaggi/GECKO), a genome-scale metabolic model of Yarrowia lipolytica CLIB122. It holds 82 reactions and 37 genes.

1. NAD diphosphatase
   NAD + H2O → 2 H+_p+1 + AMP + NMN  (peroxisome)
   Genes: YALI0F08283g

2. NAD synthase
   ATP + H2O + deamido-NAD(+) + L-glutamine → AMP + diphosphate + H+_p+1 + NAD + L-glutamate  (nucleus)
   Genes: YALI0A20108g

3. nicotinamide-nucleotide adenylyltransferase
   ATP + H+_p+1 + NMN → diphosphate + NAD  (nucleus)
   Genes: YALI0E25652g

4. nucleoside diphosphatase
   H2O + UDP → H+_p+1 + phosphate + UMP  (Golgi)
   Genes: YALI0C17941g

5. nucleoside-diphosphatase (GDP), Golgi
   GDP + H2O → H+_p+1 + phosphate + GMP  (Golgi)
   Genes: YALI0C17941g

6. poylamine oxidase
   H2O + oxygen + spermine → 3-aminopropanal + hydrogen peroxide + spermidine  (cytoplasm)
   Genes: YALI0B23430g

7. spermidine acetyltransferase
   acetyl-CoA + spermidine → H+_p+1 + CoA + N(1)-acetylspermidine  (cytoplasm)

8. 4-amino-5-hydroxymethyl-2-methylpyrimidine synthetase
   2 H+_p+1 + 5'-phosphoribosyl-5-aminoimidazole → phosphate + 4-amino-5-hydroxymethyl-2-methylpyrimidine + glycolaldehyde  (cytoplasm)

9. ATP deamination
   H+_p+1 + H2O + ATP → ammonium + ITP  (cytoplasm)

10. dATP deamination
   H+_p+1 + H2O + dATP → ammonium + dITP  (cytoplasm)

11. ADP deamination
   H+_p+1 + H2O + ADP → ammonium + IDP  (cytoplasm)

12. dADP deamination
   H+_p+1 + H2O + dADP → ammonium + dIDP  (cytoplasm)

13. L-2-amino-3-oxobutanoate decarboxylation (spontaneous)
   H+_p+1 + L-2-amino-3-oxobutanoate → CO2 + aminoacetone  (cytoplasm)

14. thiazole phosphate synthesis (ribose 5-phosphate)
   H+_p+1 + L-glycine + L-cysteine + O-acetyl-L-homoserine + ribose-5-phosphate → pyruvate + 3 H2O + ammonium + CO2 + gamma-aminobutyrate + acetate + 4-methyl-5-(2-phosphonooxyethyl)thiazole  (cytoplasm)

15. thiazole phosphate synthesis (xylulose 5-phosphate)
   H+_p+1 + L-glycine + L-cysteine + O-acetyl-L-homoserine + D-xylulose 5-phosphate → pyruvate + 3 H2O + ammonium + CO2 + gamma-aminobutyrate + acetate + 4-methyl-5-(2-phosphonooxyethyl)thiazole  (cytoplasm)

16. alcohol dehydrogenase, (acetaldehyde to ethanol)
   H+_p+1 + NADH + acetaldehyde → NAD + ethanol  (cytoplasm)
   Genes: YALI0A16379g

17. polyamine oxidase
   H2O + oxygen + N(1)-acetylspermidine → 3-aminopropanal + hydrogen peroxide + N-acetylputrescine  (cytoplasm)
   Genes: YALI0B23430g

18. reduced glutathione via ABC system
   H2O [cytoplasm] + ATP [cytoplasm] + glutathione [cytoplasm] → H+_p+1 [cytoplasm] + phosphate [cytoplasm] + ADP [cytoplasm] + glutathione [vacuole]
   Genes: YALI0E25069g or YALI0F12089g Closed in the default model.

19. ribonucleotide reductase
   ADP + TRX1 → H2O + dADP + TRX1-disulphide  (nucleus)
   Genes: YALI0D03333g or YALI0F31735g or YALI0B03630g

20. ribonucleotide reductase
   TRX1 + CDP → H2O + TRX1-disulphide + dCDP  (nucleus)
   Genes: YALI0D03333g or YALI0F31735g or YALI0B03630g

21. ribonucleotide reductase
   TRX1 + GDP → H2O + TRX1-disulphide + dGDP  (nucleus)
   Genes: YALI0D03333g or YALI0F31735g or YALI0B03630g

22. taurcholate via ABC system
   H2O [cytoplasm] + ATP [cytoplasm] + taurocholic acid [cytoplasm] → H+_p+1 [cytoplasm] + phosphate [cytoplasm] + ADP [cytoplasm] + taurocholic acid [vacuole]
   Genes: YALI0E14234g Closed in the default model.

23. thiamin diphosphatase
   2 H2O + TDP → 2 phosphate + H+_p+1 + thiamine  (extracellular)
   Genes: YALI0C06930g

24. UDP-glucose:ergosterol glucosyltransferase
   UDP-D-glucose + ergosterol → H+_p+1 + UDP + ergosterol 3-beta-D-glucoside  (cytoplasm)
   Genes: YALI0D18403g

25. UMP kinase
   ATP + UMP ⇌ ADP + UDP  (nucleus)
   Genes: YALI0F09339g

26. uridylate kinase (dUMP)
   ATP + dUMP ⇌ ADP + dUDP  (nucleus)
   Genes: YALI0F09339g

27. 5-formethyltetrahydrofolate cyclo-ligase
   ATP + 5-formyltetrahydrofolic acid → phosphate + ADP + 5,10-methenyl-THF  (mitochondrion)

28. 5-formyltetrahydrofolate:10-formyltetrahydrofolate isomerase
   H2O + ATP + 5-formyltetrahydrofolic acid → H+_p+1 + phosphate + ADP + 10-formyl-THF  (cytoplasm)

29. cholestenol delta-isomerase, lumped reaction
   oxygen + S-adenosyl-L-methionine + zymosterol → H+_p+1 + 2 H2O + S-adenosyl-L-homocysteine + ergosta-5,7,22,24(28)-tetraen-3beta-ol  (cytoplasm) Closed in the default model.

30. chorismate pyruvate lyase
   chorismate → pyruvate + 4-hydroxybenzoate  (cytoplasm)

31. CMP nucleosidase
   H2O + CMP → cytosine + ribose-5-phosphate  (cytoplasm)

32. yUMP synthetase
   uracil + ribose-5-phosphate ⇌ H2O + pseudouridine 5'-phosphate  (cytoplasm)
   Genes: YALI0F18216g or YALI0D25234g or YALI0C12749g

33. diamine transaminase
   acetyl-CoA + spermine → H+_p+1 + CoA + N(1)-acetylspermine  (cytoplasm)

34. poylamine oxidase
   H2O + oxygen + N(1)-acetylspermine → 3-aminopropanal + hydrogen peroxide + N(1)-acetylspermidine  (cytoplasm)
   Genes: YALI0B23430g

35. dihydroneopterin triphosphate pyrophosphatase
   H2O + 7,8-dihydroneopterin 3'-triphosphate → H+_p+1 + diphosphate + 7,8-dihydroneopterin 3'-phosphate  (cytoplasm)

36. fructose-1-phosphate kinase
   ATP + D-fructose 1-phosphate → H+_p+1 + ADP + D-fructose 1,6-bisphosphate  (cytoplasm)

37. guanosine kinase
   ATP + guanosine → H+_p+1 + GMP + ADP  (cytoplasm)

38. RNA pseudoreaction
   0.055401 AMP + 0.050871 GMP + 0.05721 CMP + 0.059363 UMP → RNA  (cytoplasm)

39. biomass pseudoreaction
   24.3031 H2O + 24.3031 ATP + protein + lipids + carbohydrate + DNA + RNA + ion → 24.3031 H+_p+1 + 24.3031 phosphate + 24.3031 ADP + biomass  (cytoplasm)

40. insosine kinase
   ATP + inosine → H+_p+1 + IMP + ADP  (cytoplasm)

41. L-1-pyrroline-3-hydroxy-5-carboxylate spontaneous conversion to L-4-hydroxyglutamate semialdehyde
   H2O + H+_p+1 + 1-pyrroline-3-hydroxy-5-carboxylic acid → L-4-hydroxyglutamic semialdehyde  (mitochondrion)

42. nucleoside-triphosphatase (dGTP)
   H2O + dGTP → H+_p+1 + phosphate + dGDP  (cytoplasm)

43. nucleoside-diphosphatase (dGDP)
   H2O + dGDP → H+_p+1 + phosphate + dGMP  (cytoplasm)

44. DNA pseudoreaction
   0.01007 dAMP + 0.010436 dCMP + 0.009226 dGMP + 0.010353 dTMP → DNA  (cytoplasm)

45. panthetheine-phosphate adenylyltransferase
   H+_p+1 + ATP + pantetheine 4'-phosphate → diphosphate + 3'-dephospho-CoA  (mitochondrion)

46. pyridoxal kinase
   ATP + pyridoxal → H+_p+1 + ADP + pyridoxal 5'-phosphate  (cytoplasm)

47. pyrimidine phosphatase
   H2O + 5-amino-6-(5-phosphoribitylamino)uracil → phosphate + 5-amino-6-(D-ribitylamino)uracil  (cytoplasm)

48. pyrimidine-nucleoside phosphorylase (uracil)
   phosphate + uridine ⇌ uracil + alpha-D-ribose 1-phosphate  (cytoplasm)

49. thiamine-phosphate kinase
   ATP + TMP → ADP + TDP  (cytoplasm)

50. thymidine kinase (ATP:thymidine)
   ATP + thymidine → H+_p+1 + ADP + dTMP  (cytoplasm)

51. spontaneous 2-amino-3-carboxymuconate-6-semialdehyde to quinolinate
   2-amino-3-carboxymuconate-6-semialdehyde → H2O + quinolinate  (cytoplasm)

52. sedoheptulose bisphosphatase
   sedoheptulose 1,7-bisphosphate → phosphate + sedoheptulose 7-phosphate  (cytoplasm)
   Genes: YALI0D09229g

53. cis-aconitate(3-) to isocitrate
   H2O + cis-aconitate ⇌ isocitrate  (cytoplasm)
   Genes: YALI0D09361g or YALI0E14949g Closed in the default model.

54. succinyl-CoA:acetate CoA transferase
   succinyl-CoA + acetate ⇌ acetyl-CoA + succinate  (mitochondrion)
   Genes: YALI0E30965g

55. uridine hydrolase
   H2O + uridine → uracil + D-ribose  (cytoplasm)
   Genes: YALI0F03597g

56. DAG kinase
   CTP + diglyceride → H+_p+1 + phosphatidate + CDP  (endoplasmic reticulum membrane)
   Genes: YALI0F19052g

57. lysoPA phosphatase, cytoplasm
   H2O + 1-acyl-sn-glycerol 3-phosphate → phosphate + 1-monoglyceride  (cytoplasm)
   Genes: YALI0F26785g

58. lysoPA phosphatase, vacuolar membrane
   H2O + 1-acyl-sn-glycerol 3-phosphate → phosphate + 1-monoglyceride  (vacuolar membrane)
   Genes: YALI0B14531g

59. lysoPA phosphatase, Golgi membrane
   H2O + 1-acyl-sn-glycerol 3-phosphate → phosphate + 1-monoglyceride  (Golgi membrane)
   Genes: YALI0B14531g

60. PC phospholipase A2, lipid particle
   H2O + phosphatidylcholine → H+_p+1 + fatty acid + 1-acylglycerophosphocholine  (lipid particle)
   Genes: YALI0F10010g

61. PA kinase, vacuolar membrane
   ATP + phosphatidate ⇌ ADP + 1,2-diacylglycerol 3-diphosphate  (vacuolar membrane)

62. 1-acyl-sn-gylcerol-3-phosphate acyltransferase
   acyl-CoA + 1-acyl-sn-glycerol 3-phosphate → CoA + phosphatidate  (endoplasmic reticulum membrane)
   Genes: YALI0E18964g or YALI0F19514g

63. 1-acyl-sn-gylcerol-3-phosphate acyltransferase
   acyl-CoA + 1-acyl-sn-glycerol 3-phosphate → CoA + phosphatidate  (lipid particle)
   Genes: YALI0E18964g or YALI0F10010g or YALI0D17534g

64. fatty-acid--CoA ligase (octadecadienoate), ER membrane
   CoA + ATP + linoleate → diphosphate + AMP + linoleoyl-CoA  (endoplasmic reticulum membrane)
   Genes: YALI0C05951g

65. fatty-acid--CoA ligase (octadecadienoate), lipid particle
   CoA + ATP + linoleate → diphosphate + AMP + linoleoyl-CoA  (lipid particle)
   Genes: YALI0D17864g

66. fatty-acid--CoA ligase (octadecadienoate), peroxisome
   CoA + ATP + linoleate → AMP + diphosphate + linoleoyl-CoA  (peroxisome)
   Genes: YALI0D17864g

67. glycerol transport, mm - cy
   glycerol [mitochondrial membrane] ⇌ glycerol [cytoplasm]

68. EXC OUT m1803
   isocitrate →  (extracellular)
   Genes: YALI0C22088g or YALI0D17402g

69. L-asparaginase
   H2O + L-asparagine ⇌ ammonium + L-aspartate  (cytoplasm)

70. protein pseudoreaction
   0.2439 L-glutamate + 0.044232 L-methionine + 0.56794 L-alanine + 0.24387 L-glutamine + 0.18653 L-aspartate + 0.50994 L-glycine + 0.12556 L-arginine + 0.1865 L-asparagine + 0.2847 L-serine + 0.003632 L-cysteine + 0.053881 L-histidine + 0.090566 L-isoleucine + 0.20637 L-proline + 0.21054 L-threonine + 0.002154 L-tryptophan + 0.19455 L-leucine + 0.275 L-lysine + 0.082571 L-phenylalanine + 0.041282 L-tyrosine + 0.17277 L-valine → protein  (cytoplasm)

71. carbohydrate pseudoreaction
   0.00861753 trehalose + 1.09083 chitin_H2O(C8H13NO5)n + 1.1851 (1-3)-beta-D-glucan + 0.296275 mannan → 1.2562 carbohydrate  (cytoplasm)

72. ion pseudoreaction
   0.02 sulphate → ion  (cytoplasm)

73. malic enzyme (NADP)
   NADP(+) + (S)-malate → pyruvate + CO2 + NADPH  (mitochondrion)
   Genes: YALI0E18634g

74. glycerol-3-phosphate dehydrogenase (FAD), EC 1.1.5.3, 1.1.99.5
   FAD + glycerol 3-phosphate → dihydroxyacetone phosphate + FADH2  (cytoplasm)
   Genes: YALI0B13970g

75. 5'-nucleotidase (dUMP)
   H2O + dUMP → phosphate + 2'-deoxyuridine  (cytoplasm)

76. deoxyuridine kinase (ATP:deoxyuridine)
   ATP + 2'-deoxyuridine → H+_p+1 + ADP + dUMP  (cytoplasm)

77. pyridoxamine kinase
   ATP + pyridoxamine → H+_p+1 + ADP + pyridoxamine 5'-phosphate  (cytoplasm)

78. pyridoxamine phosphatase
   H2O + pyridoxamine 5'-phosphate → phosphate + pyridoxamine  (cytoplasm)

79. DGPP phosphatase
   H2O + 1,2-diacylglycerol 3-diphosphate → H+_p+1 + phosphate + phosphatidate  (Golgi membrane)
   Genes: YALI0B14531g

80. PA kinase, Golgi membrane
   ATP + phosphatidate ⇌ ADP + 1,2-diacylglycerol 3-diphosphate  (Golgi membrane)

81. lysoPE acyltransferase, lipid particle
   acyl-CoA + 1-acylglycerophosphoethanolamine → CoA + phosphatidylethanolamine  (lipid particle)
   Genes: YALI0D16379g

82. PE phospholipase A2, lipid particle
   H2O + phosphatidylethanolamine → H+_p+1 + fatty acid + 1-acylglycerophosphoethanolamine  (lipid particle)
   Genes: YALI0F10010g